AGORA2 Escherichia coli KTE217: Squalene and cholesterol synthesis
Organism: Escherichia coli KTE217
4 reactions and 8 genes.

reaction | equation | compartment | EC | gene rule | PMID
DPMVDc: Diphosphomevalonate Decarboxylase, Cytosol | (R)-5-Diphosphomevalonate + ATP -> ADP + CO2 + Isopentenyl diphosphate + phosphate | cytosol | - | WP_000137657.1 | -
IPDDI: Isopentenyl-Diphosphate D-Isomerase | Isopentenyl diphosphate <-> Dimethylallyl diphosphate | cytosol | 5.3.3.2 | A179_RS04620 or WP_001192798.1 | -
FDPDPL: (2E,6E)-farnesyl-diphosphate diphosphate-lyase(alpha-farnesene-forming) | Farnesyl diphosphate <-> alpha-Farnesene + Diphosphate | cytosol | - | WP_001311967.1 or A179_RS07640 | -
MEVK1c: Mevalonate Kinase (ATP) Cytosol | ATP + (R)-mevalonate -> (R)-5-phosphonatomevalonate(3-) + ADP + H+ | cytosol | - | A179_RS05255 or WP_001219313.1 or WP_000559082.1 | -

Genes: WP_000137657.1, WP_001311967.1, A179_RS07640, A179_RS04620, WP_001192798.1, A179_RS05255, WP_001219313.1, WP_000559082.1